AGORA 1.03 Leuconostoc argentinum KCTC 3773: Pyruvate metabolism
Organism: Leuconostoc argentinum KCTC 3773
14 reactions and 16 genes.

1. acetaldehyde dehydrogenase (acetylating), EC 1.2.1.10
   acetaldehyde + CoA + NAD+ ⇌ Acetyl-CoA + H+ + NADH  (cytosol)
   Genes: g.28083.CDS.32

2. Acetyl-CoA:carbon-dioxide ligase (ADP-forming)
   Acetyl-CoA + Carboxybiotin-carboxyl-carrier protein → Holocarboxylase (biotin covalent bound to Lys residue of apoC) + Malonyl-CoA  (cytosol)
   Genes: g.28083.CDS.1353 and g.28083.CDS.1200

3. phosphotransacetylase, EC 2.3.1.8
   Acetyl-CoA + phosphate ⇌ Acetyl phosphate + CoA  (cytosol)
   Genes: g.28083.CDS.1737 or g.28083.CDS.1567

4. acetate kinase, EC 2.7.2.1, 2.7.2.15
   acetate + ATP ⇌ Acetyl phosphate + ADP  (cytosol)
   Genes: g.28083.CDS.1162 or g.28083.CDS.1469

5. alcohol dehydrogenase (glycerol), EC 1.1.1.21, 1.1.1.72
   D-Glyceraldehyde + H+ + NADH ⇌ Glycerol + NAD+  (cytosol)
   Genes: g.28083.CDS.657 or g.28083.CDS.32

6. alcohol dehydrogenase (butanol), EC 1.1.1, 1.1.1.-
   butanol + NAD+ ⇌ Butanal + H+ + NADH  (cytosol)
   Genes: unknown gene and g.28083.CDS.49

7. D-Lactate dehydrogenase irreversible
   2 Ferricytochrome c + (R)-lactate → 2 Ferrocytochrome C + 2 H+ + pyruvate  (cytosol)
   Genes: g.28083.CDS.135 or g.28083.CDS.1019 or g.28083.CDS.930 or g.28083.CDS.832

8. D-Lactate Dehydrogenase, EC 1.1.1.28
   (R)-lactate + NAD+ ⇌ H+ + NADH + pyruvate  (cytosol)
   Genes: (g.28083.CDS.1019 or g.28083.CDS.135 or g.28083.CDS.930 or g.28083.CDS.832) or (g.28083.CDS.832 or g.28083.CDS.930 or g.28083.CDS.135 or g.28083.CDS.1019)

9. pyruvate oxidase
   H+ + O2 + phosphate + pyruvate → Acetyl phosphate + CO2 + Hydrogen peroxide  (cytosol)
   Genes: g.28083.CDS.1431

10. D-lactate dehydrogenase
   (R)-lactate + Ubiquinone-8 → pyruvate + Ubiquinol-8  (cytosol)
   Genes: g.28083.CDS.930 or g.28083.CDS.135 or g.28083.CDS.1019 or g.28083.CDS.832

11. L-Lactate dehydrogenase, irreversible
   2 Ferricytochrome c + (S)-lactate → 2 Ferrocytochrome C + 2 H+ + pyruvate  (cytosol)
   Genes: g.28083.CDS.1227

12. L-Lactate dehydrogenase (ubiquinone), EC 1.1.2.3
   (S)-lactate + Ubiquinone-8 → pyruvate + Ubiquinol-8  (cytosol)
   Genes: g.28083.CDS.1227

13. L-Lactate dehydrogenase (menaquinone), EC 1.1.2.3
   (S)-lactate + Menaquinone 8 → Menaquinol 8 + pyruvate  (cytosol)
   Genes: g.28083.CDS.1227

14. phosphoenolpyruvate carboxylase, reversible
   H+ + Oxaloacetate + phosphate ⇌ CO2 + H2O + Phosphoenolpyruvate  (cytosol)
   Genes: g.28083.CDS.218

Genes: g.28083.CDS.32, g.28083.CDS.1353, g.28083.CDS.1200, g.28083.CDS.1162, g.28083.CDS.1469, g.28083.CDS.657, g.28083.CDS.49, g.28083.CDS.135, g.28083.CDS.1019, g.28083.CDS.930, g.28083.CDS.832, g.28083.CDS.1227, g.28083.CDS.218, g.28083.CDS.1737, g.28083.CDS.1567, g.28083.CDS.1431